model_An gapfilled from CarveMe reactions (pramotec/GSMN_chlamy): Fatty acid activation
Organism: an organism or community that the file does not name
3 reactions.
The model file names no subsystems; reactions are grouped by the subsystem or pathway that their identifiers have in BiGG, VMH, KEGG or MetaCyc, so a group may be only a fragment of its pathway.

1. Palmitate:CoA ligase (AMP-forming), EC 6.2.1.3
   ATP + CoA + Hexadecanoate (n-C16:0) -> AMP + Palmitoyl-CoA (n-C16:0CoA) + Diphosphate  (cytosol)

2. long-chain acyl-CoA synthetase (18:0), EC 6.2.1.3
   ATP + CoA + octadecanoate (n-C18:0) -> AMP + octadecanoyl-coa + Diphosphate  (cytosol)

3. Linoleic acid:CoA ligase (AMP-forming), EC 6.2.1.3
   ATP + CoA + linoleic acid (all cis C18:2) n-6 -> AMP + linoleic coenzyme A + Diphosphate  (cytosol)